One subsystem of Gut microbiome atlas model msp_0277, a genome-scale metabolic model of [Eubacterium] sp. CAG:251 / [Clostridium] sp. A254.MGS-251 (metagenomic species pangenome msp_0277): 22 reactions.
The model file names no subsystems; reactions are grouped by the subsystem or pathway that their identifiers have in BiGG, VMH, KEGG or MetaCyc, so a group may be only a fragment of its pathway.

- Oxaloacetate + GTP + H+ → CO2 + GDP + Phosphoenolpyruvate in the cytosol. GTP:oxaloacetate carboxy-lyase (transphosphorylating) (EC 4.1.1.32), no gene assigned.
- ADP + Phosphoenolpyruvate → ATP + Pyruvate in the cytosol. ATP:pyruvate O2-phosphotransferase (EC 2.7.1.40), no gene assigned.
- Pyruvate + TPP + H+ → CO2 + 2-Hydroxyethyl-ThPP in the cytosol. pyruvate:thiamin diphosphate acetaldehydetransferase (EC 1.2.4.1, 2.2.1.6, 4.1.1.1), no gene assigned.
- Lipoamide + 2-Hydroxyethyl-ThPP → TPP + S-Acetyldihydrolipoamide in the cytosol. 2-(alpha-Hydroxyethyl)thiamine diphosphate:lipoamide (EC 1.2.4.1), no gene assigned.
- Acetyl-CoA + Dihydrolipoamide ⇌ CoA + S-Acetyldihydrolipoamide in the cytosol. acetyl-CoA:enzyme N6-(dihydrolipoyl)lysine S-acetyltransferase (EC 2.3.1.12), no gene assigned.
- NADH + Pyruvate + H+ → NAD + L-Lactate in the cytosol. (S)-Lactate:NAD+ oxidoreductase (EC 1.1.1.27), no gene assigned.
- CoA + Pyruvate + 2 Oxidizedferredoxin → CO2 + Acetyl-CoA + 2 H+ + 2 Reducedferredoxin in the cytosol. pyruvate:ferredoxin 2-oxidoreductase (CoA-acetylating) (EC 1.2.7.1), no gene assigned.
- Oxaloacetate + H+ + ITP → CO2 + Phosphoenolpyruvate + IDP in the cytosol. ITP:oxaloacetate carboxy-lyase (transphosphorylating) (EC 4.1.1.32), no gene assigned.
- NAD + Ethanol ⇌ NADH + H+ + Acetaldehyde in the cytosol. Ethanol:NAD+ oxidoreductase (EC 1.1.1.1, 1.1.1.71), no gene assigned.
- H2O + NAD + Acetaldehyde → NADH + Acetate + 2 H+ in the cytosol. Acetaldehyde:NAD+ oxidoreductase (EC 1.2.1.3, 1.2.1.5), no gene assigned.
- ATP + CoA + Acetate + H+ → PPi + AMP + Acetyl-CoA in the cytosol. Acetate:CoA ligase (AMP-forming) (EC 6.2.1.1), no gene assigned.
- Glucose-1-phosphate ⇌ D-glucose-6-phosphate in the cytosol. alpha-D-Glucose 1-phosphate 1,6-phosphomutase (EC 5.4.2.2, 5.4.2.5), no gene assigned.
- D-glucose-6-phosphate ⇌ beta-D-Glucose 6-phosphate in the cytosol. alpha-D-Glucose 6-phosphate ketol-isomerase (EC 5.1.3.15, 5.3.1.9), no gene assigned.
- beta-D-Glucose 6-phosphate ⇌ D-fructose-6-phosphate in the cytosol. beta-D-Glucose 6-phosphate ketol-isomerase (EC 5.3.1.9), no gene assigned.
- Glyceraldehyde3-phosphate ⇌ Glycerone-phosphate in the cytosol. D-Glyceraldehyde-3-phosphate ketol-isomerase (EC 5.3.1.1), no gene assigned.
- NAD + Phosphate + Glyceraldehyde3-phosphate ⇌ NADH + 1,3-Bisphospho-D-glycerate in the cytosol. D-Glyceraldehyde-3-phosphate:NAD+ oxidoreductase(phosphorylating) (EC 1.2.1.12, 1.2.1.13, 1.2.1.59), no gene assigned.
- ADP + 1,3-Bisphospho-D-glycerate → ATP + H+ + 3-Phosphoglycerate in the cytosol. ATP:3-phospho-D-glycerate 1-phosphotransferase (EC 2.7.2.3), no gene assigned.
- 2-Phospho-D-glycerate ⇌ 3-Phosphoglycerate in the cytosol. 2-Phospho-D-glycerate 2,3-phosphomutase (EC 5.4.2.1, 5.4.2.4), no gene assigned.
- D-Glucose ⇌ beta-D-Glucose in the cytosol. alpha-D-Glucose 1-epimerase (EC 5.1.3.3), no gene assigned.
- ATP + beta-D-Glucose → ADP + beta-D-Glucose 6-phosphate in the cytosol. ATP:D-glucose 6-phosphotransferase (EC 2.7.1.1, 2.7.1.2), no gene assigned.
- H2O + Arbutin-6P → Quinol + beta-D-Glucose 6-phosphate in the cytosol. Arbutin 6-phosphate glucohydrolase (EC 3.2.1.86), no gene assigned.
- H2O + Salicin-6P → beta-D-Glucose 6-phosphate + Saligenin in the cytosol. Salicin 6-phosphate glucohydrolase (EC 3.2.1.86), no gene assigned.

Subsystem: Glycolysis / Gluconeogenesis